One subsystem of Path2Models BMID000000141027, a genome-scale metabolic model of Halalkalicoccus jeotgali (strain DSM 18796 / CECT 7217 / JCM 14584 / KCTC 4019 / B3): 10 reactions and 13 genes.
The model assigns no subsystems; reactions are grouped by the KEGG pathway of their KEGG reaction, so a group may be only a fragment of its pathway. Arrows are two-way because the pipeline did not curate directions.

- (6R)-5,10-methylenetetrahydrofolate + H2O + glycine <-> L-serine + (6S)-5,6,7,8-tetrahydrofolate in the intracellular. 5,10-Methylenetetrahydrofolate:glycine hydroxymethyltransferase (EC 2.1.2.1), encoded by glyA [HacjB3_08980] or gcvT [HacjB3_06765] or ygfZ [HacjB3_13565].
- H2O + gamma-Glutamyl-beta-cyanoalanine <-> H(+) + 3-cyano-L-alaninate + L-glutamate in the intracellular. (5-Glutamyl)-peptide:amino-acid 5-glutamyltransferase (EC 2.3.2.2), encoded by ggt [HacjB3_10010] or ggt [HacjB3_11350] or ggt [HacjB3_18438].
- H2O + gamma-glutamyl-beta-aminopropiononitrile <-> β-aminopropionitrile + L-glutamate in the intracellular. gamma-Glutamyl-beta-aminopropiononitrile amidohydrolase (EC 2.3.2.2), encoded by ggt [HacjB3_10010] or ggt [HacjB3_11350] or ggt [HacjB3_18438].
- H2O + linamarin <-> beta-D-glucose + 2-hydroxy-2-methylpropanenitrile in the intracellular. RXN-5341.c (EC 3.2.1.21), encoded by HACJB3_RS02025 [HacjB3_02060] or HACJB3_RS14650 [HacjB3_15155].
- beta-D-glucose + (2R)-2-hydroxy-2-methylbutanenitrile <-> lotaustralin + H2O in the intracellular. RXN-9674.c (EC 3.2.1.21), encoded by HACJB3_RS02025 [HacjB3_02060] or HACJB3_RS14650 [HacjB3_15155].
- H2O + dhurrin <-> beta-D-glucose + (S)-4-hydroxymandelonitrile in the intracellular. RXN-9588.c (EC 3.2.1.-, 3.2.1.21), encoded by HACJB3_RS02025 [HacjB3_02060] or HACJB3_RS14650 [HacjB3_15155].
- H2O + (R)-amygdalin <-> (R)-prunasin + D-glucopyranose in the intracellular. amygdalin beta-glucosidase (EC 3.2.1.117, 3.2.1.21), encoded by HACJB3_RS02025 [HacjB3_02060] or HACJB3_RS14650 [HacjB3_15155].
- H2O + (R)-prunasin <-> mandelonitrile + D-glucopyranose in the intracellular. (R)-Prunasin beta-D-glucohydrolase (EC 3.2.1.118, 3.2.1.21), encoded by HACJB3_RS02025 [HacjB3_02060] or HACJB3_RS14650 [HacjB3_15155].
- NH4(+) + L-aspartate(1-) <-> L-asparagine zwitterion + H2O in the intracellular. L-Asparagine amidohydrolase (EC 3.5.1.1, 3.5.1.38, 3.5.5.4), encoded by HACJB3_RS13250 [HacjB3_13710] or HACJB3_RS05125 [HacjB3_05320] or HACJB3_RS05755 [HacjB3_05985] or HACJB3_RS07955 [HacjB3_08265] or HACJB3_RS10685 [HacjB3_11035] or HACJB3_RS13215 [HacjB3_13670] or HACJB3_RS14135 [HacjB3_14625].
- H(+) + diphosphate(3-) + AMP + L-asparagine zwitterion <-> NH4(+) + ATP + L-aspartate(1-) in the intracellular. L-aspartate:ammonia ligase (AMP-forming) (EC 6.3.1.1, 6.3.5.4), encoded by HACJB3_RS05125 [HacjB3_05320] or HACJB3_RS05755 [HacjB3_05985] or HACJB3_RS07955 [HacjB3_08265] or HACJB3_RS10685 [HacjB3_11035] or HACJB3_RS13215 [HacjB3_13670] or HACJB3_RS13250 [HacjB3_13710] or HACJB3_RS14135 [HacjB3_14625].

Genes: HACJB3_RS13250, HACJB3_RS05125, HACJB3_RS05755, HACJB3_RS07955, HACJB3_RS10685, HACJB3_RS13215, HACJB3_RS14135, glyA, gcvT, ygfZ, ggt, HACJB3_RS02025, HACJB3_RS14650

Subsystem: Cyanoamino acid metabolism